Tryptophan metabolism in an organism or community that the file does not name
Subsystem of AlgaGEM (anvasquezre/cobrapy_pipeline), a genome-scale metabolic model of an organism or community that the file does not name. It holds 33 reactions and 39 genes.

reaction | equation | compartment | EC | gene rule | PMID
acetyl-CoA C-acyltransferase, putative / 3-ketoacyl-CoA thiolase, putative | 2 Acetyl-CoA <-> CoA_c + Acetoacetyl-CoA | cytosol | 2.3.1.16 | CHLREDRAFT_118204 or CHLREDRAFT_138637 | -
2-oxoglutarate dehydrogenase E1 component, putative / oxoglutarate decarboxylase, putative / alpha-ketoglutaric dehydrogenase, putative | 2-Oxoadipate + CoA_c + NAD+ -> Glutaryl-CoA + CO2_c + NADH + H+_c | cytosol | 1.2.4.2 | CHLREDRAFT_79471 | -
short-chain acyl-CoA oxidase | Glutaryl-CoA + Acceptor -> Crotonoyl-CoA + Reduced acceptor + CO2_c | cytosol | 1.3.99.7 | CHLREDRAFT_40101 | -
monooxygenase  [SP:A8HQ80_CHLRE] | L-Kynurenine + Oxygen_c + NADPH + H+_c -> 3-Hydroxy-L-kynurenine + NADP+ + H2O_c | cytosol | - | CHLREDRAFT_171688 | -
2,3-biphosphoglycerate-independent phosphoglycerate mutase family protein / phosphoglyceromutase family protein | 3-Hydroxy-L-kynurenine -> 3-Hydroxykynurenamine + CO2_c | cytosol | 4.1.1.- | CHLREDRAFT_119977 | -
CHLREDRAFT_187700 hypothetical protein  [SP:A8I0K5_CHLRE] | 3-Hydroxykynurenamine + Oxygen_c -> 4,8-Dihydroxyquinoline + NH3_c + H2O2 | cytosol | - | CHLREDRAFT_187700 | -
copper amine oxidase, putative | Tryptamine + H2O_c + Oxygen_c -> Indole-3-acetaldehyde + NH3_c + H2O2 | cytosol | 1.4.3.6 | CHLREDRAFT_187700 | -
aldehyde dehydrogenase, mitochondrial (ALDH3) | Indole-3-acetaldehyde + NAD+ + H2O_c -> Indole-3-acetate + NADH + H+_c | cytosol | 1.2.1.3 | CHLREDRAFT_135609 | -
CHLREDRAFT_187700 hypothetical protein  [SP:A8I0K5_CHLRE] | 3-(2-Aminoethyl)-1H-indol-5-ol + H2O_c + Oxygen_c -> 5-Hydroxyindoleacetaldehyde + NH3_c + H2O2 | cytosol | - | CHLREDRAFT_187700 | -
aldehyde dehydrogenase, mitochondrial (ALDH3) | 5-Hydroxyindoleacetaldehyde + NAD+ + H2O_c -> 5-Hydroxyindoleacetate + H+_c + NADH | cytosol | 1.2.1.3 | CHLREDRAFT_135609 | -
CHLREDRAFT_104544 hydroxyindole O-methyltransferase-like protein  [SP:A8J2S8_CHLRE] | S-Adenosyl-L-methionine + 5-Hydroxyindoleacetate -> S-Adenosyl-L-homocysteine + 5-Methoxyindoleacetate | cytosol | - | CHLREDRAFT_104544 | -
RUB1-conjugating enzyme, putative | 5-Hydroxyindoleacetate -> 5-Hydroxyindoleacetylglycine | cytosol | 6.3.2.- | CHLREDRAFT_77514 | -
nitrilase 2 (NIT2) | 3-Indoleacetonitrile + 2 H2O_c -> Indole-3-acetate + NH3_c | cytosol | 3.5.5.1 | At3g44300 or At3g44320 or At5g22300 | -
glycosyl hydrolase family 1 protein | Glucobrassicin + H2O_c -> 3-Indoleacetonitrile + D-Glucose + Sulfate_c + Sulfur | cytosol | 3.2.1.147 | At2g44460 or At2g44470 or At2g44490 or At5g25980 or At5g26000 | -
CHLREDRAFT_187700 hypothetical protein  [SP:A8I0K5_CHLRE] | 5-Hydroxykynurenamine + H2O_c + Oxygen_c -> 4,6-Dihydroxyquinoline + NH3_c + H2O2 + H2O_c | cytosol | - | CHLREDRAFT_187700 | -
acetyl-CoA C-acyltransferase, putative / 3-ketoacyl-CoA thiolase, putative | 2 Acetyl-CoA <-> CoA_m + Acetoacetyl-CoA | mitochondrion | 2.3.1.16 | CHLREDRAFT_118204 or CHLREDRAFT_138637 | -
acetyl-CoA C-acyltransferase, putative / 3-ketoacyl-CoA thiolase, putative | 2 Acetyl-CoA <-> CoA + Acetoacetyl-CoA | plastid | 2.3.1.16 | CHLREDRAFT_118204 or CHLREDRAFT_138637 | -
acetyl-CoA C-acyltransferase, putative / 3-ketoacyl-CoA thiolase, putative | 2 Acetyl-CoA <-> CoA_x + Acetoacetyl-CoA | peroxisome | 2.3.1.16 | CHLREDRAFT_118204 or CHLREDRAFT_138637 | -
CHLREDRAFT_170294 hypothetical protein  [SP:A8IR40_CHLRE] | L-Tryptophan_c + Oxygen_c -> L-Formylkynurenine | cytosol | - | CHLREDRAFT_170294 | -
aromatic-aminoacid decarboxylase  [SP:A8HQB6_CHLRE] | L-Tryptophan_c -> Tryptamine + CO2_c | cytosol | - | CHLREDRAFT_116869 | -
catalase 3 (SEN2) | 2 3-Hydroxyanthranilate + 2 Oxygen_c -> Cinnavalininate + 2 H2O2 | cytosol | 1.11.1.6 | CHLREDRAFT_150104 or CHLREDRAFT_190083 | -
protein arginine N-methyltransferase family protein | 3-Hydroxyanthranilate + Activated methyl group -> 3-Methoxyanthranilate | cytosol | 2.1.1.- | CHLREDRAFT_102084 or CHLREDRAFT_105410 or CHLREDRAFT_114222 or CHLREDRAFT_114319 or CHLREDRAFT_118405 or CHLREDRAFT_145893 or CHLREDRAFT_170884 or CHLREDRAFT_176383 or CHLREDRAFT_189872 or CHLREDRAFT_205758 | -
aromatic-aminoacid decarboxylase  [SP:A8HQB6_CHLRE] | 5-Hydroxy-L-tryptophan -> 3-(2-Aminoethyl)-1H-indol-5-ol + CO2_c | cytosol | - | CHLREDRAFT_116869 | -
CHLREDRAFT_170294 hypothetical protein  [SP:A8IR40_CHLRE] | 3-(2-Aminoethyl)-1H-indol-5-ol + Oxygen_c -> Formyl-5-hydroxykynurenamine | cytosol | - | CHLREDRAFT_170294 | -
protein arginine N-methyltransferase family protein | 3-(2-Aminoethyl)-1H-indol-5-ol + Activated methyl group -> 5-Methoxytryptamine | cytosol | 2.1.1.- | CHLREDRAFT_102084 or CHLREDRAFT_105410 or CHLREDRAFT_114222 or CHLREDRAFT_114319 or CHLREDRAFT_118405 or CHLREDRAFT_145893 or CHLREDRAFT_170884 or CHLREDRAFT_176383 or CHLREDRAFT_189872 or CHLREDRAFT_205758 | -
CHLREDRAFT_170294 hypothetical protein  [SP:A8IR40_CHLRE] | 5-Hydroxy-L-tryptophan + Oxygen_c -> 5-Hydroxy-N-formylkynurenine | cytosol | - | CHLREDRAFT_170294 | -
enoyl-CoA hydratase/isomerase family protein | Crotonoyl-CoA + H2O_x <-> (S)-3-Hydroxybutanoyl-CoA | peroxisome | 4.2.1.17 | At4g16210 or At4g16800 | -
CHLREDRAFT_104544 hydroxyindole O-methyltransferase-like protein  [SP:A8J2S8_CHLRE] | S-Adenosyl-L-methionine + N-Acetylserotonin -> S-Adenosyl-L-homocysteine + Melatonin | cytosol | - | CHLREDRAFT_104544 | -
CHLREDRAFT_170294 hypothetical protein  [SP:A8IR40_CHLRE] | Melatonin + Oxygen_c -> Formyl-N-acetyl-5-methoxykynurenamine | cytosol | - | CHLREDRAFT_170294 | -
tRNA synthetase class I (W and Y) family protein | ATP_c + L-Tryptophan_c + tRNA(Trp) -> AMP_c + Pyrophosphate_c + L-Tryptophanyl-tRNA(Trp) | cytosol | 6.1.1.2 | CHLREDRAFT_192647 or CHLREDRAFT_58645 | -
protein arginine N-methyltransferase family protein | Xanthurenic acid -> 8-Methoxykynurenate | cytosol | 2.1.1.- | CHLREDRAFT_102084 or CHLREDRAFT_105410 or CHLREDRAFT_114222 or CHLREDRAFT_114319 or CHLREDRAFT_118405 or CHLREDRAFT_145893 or CHLREDRAFT_170884 or CHLREDRAFT_176383 or CHLREDRAFT_189872 or CHLREDRAFT_205758 | -
aromatic-aminoacid decarboxylase  [SP:A8HQB6_CHLRE] | 5-Hydroxykynurenine -> 5-Hydroxykynurenamine + CO2_c | cytosol | - | CHLREDRAFT_116869 | -
isoflavone reductase, putative | 5-(3'-Carboxy-3'-oxopropenyl)-4,6-dihydroxypicolinate + NADPH -> 5-(3'-Carboxy-3'-oxopropyl)-4,6-dihydroxypicolinate + NADP+ | cytosol | 1.3.1.- | At1g75280 or At4g13660 or At4g39230 | -

Genes: CHLREDRAFT_118204, CHLREDRAFT_138637, CHLREDRAFT_170294, CHLREDRAFT_116869, CHLREDRAFT_79471, CHLREDRAFT_171688, CHLREDRAFT_187700, CHLREDRAFT_40101, CHLREDRAFT_150104, CHLREDRAFT_190083, CHLREDRAFT_102084, CHLREDRAFT_105410, CHLREDRAFT_114222, CHLREDRAFT_114319, CHLREDRAFT_118405, CHLREDRAFT_145893, CHLREDRAFT_170884, CHLREDRAFT_176383, CHLREDRAFT_189872, CHLREDRAFT_205758, CHLREDRAFT_135609, At4g16210, At4g16800, At3g44300, At3g44320, At5g22300, CHLREDRAFT_104544, CHLREDRAFT_192647, CHLREDRAFT_58645, At2g44460, At2g44470, At2g44490, At5g25980, At5g26000, CHLREDRAFT_119977, CHLREDRAFT_77514, At1g75280, At4g13660, At4g39230